One subsystem of Path2Models BMID000000140729, a genome-scale metabolic model of Methanococcus maripaludis (strain C6 / ATCC BAA-1332): 3 reactions and 9 genes.
The model assigns no subsystems; reactions are grouped by the KEGG pathway of their KEGG reaction, so a group may be only a fragment of its pathway. Arrows are two-way because the pipeline did not curate directions.

reaction | equation | compartment | EC | gene rule | PMID
L-Glutamine amidohydrolase | H2O + L-glutamine zwitterion <=> NH4(+) + L-glutamate | intracellular | 1.4.1.13, 1.4.7.1, 3.5.1.2, 3.5.1.38, 4.3.3.6, 6.3.5.4, 6.3.5.5 | MmarC6_1466 or MetaCyc_GHN2_861_MONOMER or MetaCyc_GHN2_883_MONOMER or MetaCyc_GHN2_896_MONOMER or MetaCyc_GHN2_1693_MONOMER or MetaCyc_GHN2_884_MONOMER or MetaCyc_GHN2_1116_MONOMER or MetaCyc_GHN2_1784_MONOMER | -
L-glutamate:NAD+ oxidoreductase (deaminating) | H2O + NAD(+) + L-glutamate <=> H(+) + NADH(2-) + NH4(+) + 2-oxoglutarate | intracellular | 1.4.1.2, 1.4.1.3, 1.4.1.4 | MmarC6_1587 | -
L-Glutamate:NADP+ oxidoreductase (deaminating) | H2O + NADP(+) + L-glutamate <=> H(+) + NH4(+) + 2-oxoglutarate + NADPH | intracellular | 1.4.1.13, 1.4.1.2, 1.4.1.3, 1.4.1.4 | MmarC6_1587 or MetaCyc_GHN2_883_MONOMER or MetaCyc_GHN2_896_MONOMER or MetaCyc_GHN2_884_MONOMER | -

Genes: MmarC6_1466, MetaCyc_GHN2_861_MONOMER, MetaCyc_GHN2_883_MONOMER, MetaCyc_GHN2_896_MONOMER, MetaCyc_GHN2_1693_MONOMER, MetaCyc_GHN2_884_MONOMER, MetaCyc_GHN2_1116_MONOMER, MetaCyc_GHN2_1784_MONOMER, MmarC6_1587

Subsystem: D-Glutamine and D-glutamate metabolism